One subsystem of Gut microbiome atlas model msp_0700, a genome-scale metabolic model of Megasphaera sp. ASD88 & An286 & AJH120 (metagenomic species pangenome msp_0700): 6 reactions.
The model file names no subsystems; reactions are grouped by the subsystem or pathway that their identifiers have in BiGG, VMH, KEGG or MetaCyc, so a group may be only a fragment of its pathway.

1. Sphinganine:NADP+ 3-oxidoreductase, EC 1.1.1.102
   NADPH + H+ + 3-Dehydrosphinganine => NADP + Sphinganine  (cytosol)

2. beta-D-Galactosyl-1,4-beta-D-glucosylceramide galactohydrolase, EC 3.2.1.23
   H2O + LacCer => beta D-Galactose + Glucocerebroside  (cytosol)

3. D-Glucosyl-N-acylsphingosine glucohydrolase, EC 3.2.1.45
   H2O + Glucocerebroside => D-Glucose + Ceramide  (cytosol)

4. Acylneuraminyl hydrolase, EC 3.2.1.18
   H2O + GM4 => Neu5Ac + Cerebroside  (cytosol)

5. beta-D-Galactosyl-1,4-beta-D-glucosylceramide galactohydrolase, EC 3.2.1.23
   H2O + LacCer => Galactose + Glucocerebroside  (cytosol)

6. Digalactosylceramide galactohydrolase, EC 3.2.1.22
   H2O + Digalactosylceramide => Galactose + Cerebroside  (cytosol)

Subsystem: Sphingolipid metabolism